Carbon fixation pathways in prokaryotes - Stenotrophomonas sp. ASS1
KEGG pathway stes00720
Organism: Stenotrophomonas sp. ASS1 (Prokaryotes > Bacteria > other Gammaproteobacteria > Stenotrophomonas)
Derived from the reference map by orthology, which does not show that the pathway is active here.
Class: Metabolism > Energy metabolism

## Reductive citrate cycle (Arnon-Buchanan cycle) (module M00173, partly present)
(1) Acetyl-CoA => Pyruvate. Reaction R01196 or R10866. No gene is listed for this step.
(2) Pyruvate => Phosphoenolpyruvate. ATP + Pyruvate + H2O <=> AMP + Phosphoenolpyruvate + Orthophosphate (R00199, EC 2.7.9.2). Catalysed by pyruvate, water dikinase: MG068_12720.
(3) Phosphoenolpyruvate => Oxaloacetate. Orthophosphate + Oxaloacetate <=> H2O + Phosphoenolpyruvate + CO2 (R00345, EC 4.1.1.31). Catalysed by phosphoenolpyruvate carboxylase: MG068_03160.
(4) Oxaloacetate => (S)-Malate. (S)-Malate + NAD+ <=> Oxaloacetate + NADH + H+ (R00342, EC 1.1.1.37). Catalysed by malate dehydrogenase: MG068_03945.
(5) (S)-Malate <=> Fumarate. (S)-Malate <=> Fumarate + H2O (R01082, EC 4.2.1.2). Catalysed by fumarate hydratase, class I: MG068_13750; fumarate hydratase, class II: MG068_13595.
(6) Fumarate <=> Succinate. Quinone + Succinate <=> Hydroquinone + Fumarate (R02164, EC 1.3.5.1). Catalysed by succinate dehydrogenase flavoprotein subunit: MG068_07865; succinate dehydrogenase iron-sulfur subunit: MG068_07870; succinate dehydrogenase cytochrome b subunit: sdhC (MG068_07855); succinate dehydrogenase membrane anchor subunit: sdhD (MG068_07860).
(7) Succinate => Succinyl-CoA. ATP + Succinate + CoA <=> ADP + Orthophosphate + Succinyl-CoA (R00405, EC 6.2.1.5). Catalysed by succinyl-CoA synthetase alpha subunit: MG068_16330; succinyl-CoA synthetase beta subunit: MG068_16335.
(8) Succinyl-CoA => 2-Oxoglutarate. Reaction R01197. No gene is listed for this step.
(9) 2-Oxoglutarate => Isocitrate. Isocitrate + NADP+ <=> 2-Oxoglutarate + CO2 + NADPH + H+ (R00267, EC 1.1.1.42). Catalysed by isocitrate dehydrogenase: MG068_19060.
(10) Isocitrate => cis-Aconitate. Isocitrate <=> cis-Aconitate + H2O (R01900, EC 4.2.1.3). Catalysed by aconitate hydratase 2 / 2-methylisocitrate dehydratase: acnB (MG068_09810); aconitate hydratase A / 2-methylisocitrate dehydratase: acnA (MG068_09795).
(11) cis-Aconitate => Citrate. Citrate <=> cis-Aconitate + H2O (R01325, EC 4.2.1.3). Catalysed by aconitate hydratase 2 / 2-methylisocitrate dehydratase: acnB; aconitate hydratase A / 2-methylisocitrate dehydratase: acnA.
(12) Citrate => (3S)-Citryl-CoA. Reaction R01322. No gene is listed for this step.
(13) (3S)-Citryl-CoA => Oxaloacetate + Acetyl-CoA. Reaction R00354. No gene is listed for this step.

## Further reactions
- Acetyl-CoA => Malonyl-CoA. ATP + Acetyl-CoA + HCO3- <=> ADP + Orthophosphate + Malonyl-CoA (R00742, EC 6.4.1.2). Catalysed by acetyl-CoA carboxylase, biotin carboxylase subunit: accC (MG068_18870); acetyl-CoA carboxylase carboxyl transferase subunit alpha: MG068_06235; acetyl-CoA carboxylase carboxyl transferase subunit beta: MG068_14695; acetyl-CoA carboxylase biotin carboxyl carrier protein: MG068_18865.
- Acetoacetyl-CoA => Acetyl-CoA. 2 Acetyl-CoA <=> CoA + Acetoacetyl-CoA (R00238, EC 2.3.1.9). Catalysed by acetyl-CoA C-acetyltransferase: MG068_00585, MG068_15260.
- 10-Formyltetrahydrofolate => 5,10-Methenyltetrahydrofolate. 5,10-Methenyltetrahydrofolate + H2O <=> 10-Formyltetrahydrofolate + H+ (R01655, EC 3.5.4.9). Catalysed by methylenetetrahydrofolate dehydrogenase (NADP+) / methenyltetrahydrofolate cyclohydrolase: MG068_08905.
- 5,10-Methenyltetrahydrofolate => 5,10-Methylenetetrahydrofolate. 5,10-Methylenetetrahydrofolate + NADP+ <=> 5,10-Methenyltetrahydrofolate + NADPH (R01220, EC 1.5.1.5). Catalysed by methylenetetrahydrofolate dehydrogenase (NADP+) / methenyltetrahydrofolate cyclohydrolase: MG068_08905.
- 5,10-Methylenetetrahydrofolate => 5-Methyltetrahydrofolate. 5-Methyltetrahydrofolate + NAD+ <=> 5,10-Methylenetetrahydrofolate + NADH + H+ (R07168, EC 1.5.1.54). Catalysed by methylenetetrahydrofolate reductase (NADH): metF (MG068_03105), MG068_10750.
- Acetate => Acetyl-CoA. ATP + Acetate + CoA <=> AMP + Diphosphate + Acetyl-CoA (R00235, EC 6.2.1.1). Catalysed by acetyl-CoA synthetase: acs (MG068_20595).
